Cardiolipin Biosynthesis CL(16:0/19:0/a-21:0/i-22:0) (SMP0206868)

Organism: Homo sapiens
Category: Metabolite Pathway / Metabolic

Description:
Cardiolipin (CL) is an important component of the inner mitochondrial membrane where it constitutes about 20% of the total lipid composition. It is essential for the optimal function of numerous enzymes that are involved in mitochondrial energy metabolism (Wikipedia). Cardiolipin biosynthesis occurs mainly in the mitochondria, but there also exists an alternative synthesis route for CDP-diacylglycerol that takes place in the endoplasmic reticulum. This second route may supplement this pathway. All membrane-localized enzymes are coloured dark green in the image. First, dihydroxyacetone phosphate (or glycerone phosphate) from glycolysis is used by the cytosolic enzyme glycerol-3-phosphate dehydrogenase [NAD(+)] to synthesize sn-glycerol 3-phosphate. Second, the mitochondrial outer membrane enzyme glycerol-3-phosphate acyltransferase esterifies an acyl-group to the sn-1 position of sn-glycerol 3-phosphate to form 1-acyl-sn-glycerol 3-phosphate (lysophosphatidic acid or LPA). Third, the enzyme 1-acyl-sn-glycerol-3-phosphate acyltransferase converts LPA into phosphatidic acid (PA or 1,2-diacyl-sn-glycerol 3-phosphate) by esterifying an acyl-group to the sn-2 position of the glycerol backbone. PA is then transferred to the inner mitochondrial membrane to continue cardiolipin synthesis. Fourth, magnesium-dependent phosphatidate cytidylyltransferase catalyzes the conversion of PA into CDP-diacylglycerol. Fifth, CDP-diacylglycerol--glycerol-3-phosphate 3-phosphatidyltransferase synthesizes phosphatidylglycerophosphate (PGP). Sixth, phosphatidylglycerophosphatase and protein-tyrosine phosphatase dephosphorylates PGP to form phosphatidylglycerol (PG). Last, cardiolipin synthase catalyzes the synthesis of cardiolipin by transferring a phosphatidyl group from a second CDP-diacylglycerol to PG. It requires a divalent metal cation cofactor.

Reactions among these elements:
1. Dihydroxyacetone phosphate + NADH => Glycerol 3-phosphate + NAD; catalyst: Glycerol-3-phosphate dehydrogenase [NAD(+)], cytoplasmic (GPD1)

Proteins:
Glycerol-3-phosphate dehydrogenase [NAD(+)], cytoplasmic (GPD1, P21695); 1-Acyl-sn-glycerol-3-phosphate acyltransferase epsilon (AGPAT5, Q9NUQ2); Phosphatidate cytidylyltransferase 2 (CDS2, O95674); CDP-diacylglycerol--glycerol-3-phosphate 3-phosphatidyltransferase, mitochondrial (PGS1, Q32NB8); Phosphatidylglycerophosphatase and protein-tyrosine phosphatase 1 (PTPMT1, Q8WUK0); Cardiolipin synthase (CRLS1, Q9UJA2); Glycerol-3-phosphate acyltransferase

Genes in the diagram:
GPAM

Metabolites:
CDP-DG(a-21:0/i-22:0); Coenzyme A; Cytidine monophosphate; Cytidine triphosphate; Dihydroxyacetone phosphate; Glycerol 3-phosphate; Hydrogen Ion; LysoPA(16:0/0:0); NAD; NADH; Nonadecanoyl-CoA; PG(16:0/16:0); PGP(16:0/19:0); Phosphate; Pyrophosphate; Water

References:
PMID 16678169, PMID 21173190, PMID 22409430, PMID 18238778, PMID 24549054, PMID 7772607, PMID 14702039, PMID 17974005